One subsystem of KBase model GCF_001610955.1, a genome-scale metabolic model of Geobacillus thermoleovorans: 5 reactions and 5 genes.
The model file names no subsystems; reactions are grouped by the subsystem or pathway that their identifiers have in BiGG, VMH, KEGG or MetaCyc, so a group may be only a fragment of its pathway.

1. D-xylose aldose-ketose-isomerase, EC 5.3.1.5
   Xylose <-> D-Lyxulose  (cytosol)
   Genes: xylA [GT3570_RS08930]

2. ATP:D-xylulose 5-phosphotransferase, EC 2.7.1.17
   ATP + D-Lyxulose <-> ADP + H+ + D-Xylulose5-phosphate  (cytosol)
   Genes: xylB [GT3570_RS08925]

3. UTP:alpha-D-glucose-1-phosphate uridylyltransferase, EC 2.7.7.9
   UTP + Glucose-1-phosphate <-> PPi + UDP-glucose  (cytosol)
   Genes: galU [GT3570_RS16025]

4. 2,5-dioxopentanoate:NADP+ 5-oxidoreductase, EC 1.2.1.26, 1.2.1.3
   H2O + NADP + 2,5-Dioxopentanoate -> NADPH + 2-Oxoglutarate + 2 H+  (cytosol)
   Genes: gucD [GT3570_RS06760]

5. L-Arabitol:NADP+ 1-oxidoreductase, EC 1.1.1.21
   NADP + L-Lyxitol <-> NADPH + H+ + L-Arabinose  (cytosol)
   Genes: GT3570_RS02585

Genes: xylB, xylA, galU, gucD, GT3570_RS02585

Subsystem: Pentose and glucuronate interconversions